One subsystem of batch_ecHMR2 (SysBioChalmers/EnzymeConstrained_humanModels), a genome-scale metabolic model of Homo sapiens: 2271 reactions and 323 genes (part 7 of 10).

1182. (reversible)
   serine [extracellular] + tyrosine [cytosol] => serine [cytosol] + tyrosine [extracellular]
   Genes: SLC7A5

1183. HMR_9598
   chloride [extracellular] + 2 Na+ [extracellular] + valine [extracellular] => chloride [cytosol] + 2 Na+ [cytosol] + valine [cytosol]
   Genes: ENSG00000087916 or SLC6A9

1184. (reversible)
   glycine [extracellular] + valine [cytosol] => glycine [cytosol] + valine [extracellular]
   Genes: SLC7A5

1185. (reversible)
   valine [extracellular] => valine [cytosol]
   Genes: SLC7A2 or SLC7A8 or SLC7A5 or SLC36A1 or SLC7A1 or SLC43A1 or SLC7A7 or SLC7A3 or SLC43A2 or SLC3A2

1186. (reversible)
   alanine [extracellular] + valine [cytosol] => alanine [cytosol] + valine [extracellular]
   Genes: SLC7A5

1187. (reversible)
   glutamine [extracellular] + valine [cytosol] => glutamine [cytosol] + valine [extracellular]
   Genes: SLC7A5

1188. (reversible)
   serine [extracellular] + valine [cytosol] => serine [cytosol] + valine [extracellular]
   Genes: SLC7A5

1189. (reversible)
   methionine [extracellular] + valine [cytosol] => methionine [cytosol] + valine [extracellular]
   Genes: SLC7A5

1190. (reversible)
   tryptophan [extracellular] + valine [cytosol] => tryptophan [cytosol] + valine [extracellular]
   Genes: SLC7A5 or ABCA1

1191. (reversible)
   phenylalanine [extracellular] + valine [cytosol] => phenylalanine [cytosol] + valine [extracellular]
   Genes: SLC7A5 or ABCA1

1192. (reversible)
   cysteine [extracellular] + valine [cytosol] => cysteine [cytosol] + valine [extracellular]
   Genes: SLC7A5

1193. (reversible)
   leucine [extracellular] + valine [cytosol] => leucine [cytosol] + valine [extracellular]
   Genes: SLC7A5

1194. (reversible)
   asparagine [extracellular] + valine [cytosol] => asparagine [cytosol] + valine [extracellular]
   Genes: SLC7A5

1195. HMR_6058
   chloride [extracellular] => chloride [cytosol]
   Genes: SLC26A7 or SLC26A9

1196. HMR_6524
   chloride [extracellular] + Na+ [extracellular] => chloride [cytosol] + Na+ [cytosol]
   Genes: SLC12A3

1197. HMR_6526
   2 chloride [extracellular] + Na+ [extracellular] + NH4+ [extracellular] => 2 chloride [cytosol] + Na+ [cytosol] + NH4+ [cytosol]
   Genes: SLC12A2 or SLC12A1

1198. HMR_6527
   chloride [extracellular] + NH4+ [extracellular] => chloride [cytosol] + NH4+ [cytosol]
   Genes: SLC12A7 or SLC12A4 or SLC12A6

1199. HMR_6529
   chloride [extracellular] + 2 formate [cytosol] => chloride [cytosol] + 2 formate [extracellular]
   Genes: SLC26A4

1200. HMR_6002
   acetoacetate [cytosol] + formate [extracellular] => acetoacetate [extracellular] + formate [cytosol]
   Genes: SLC16A8 or SLC16A6 or SLC16A7 or SLC16A3 or SLC16A1 or SLC16A4 or SLC16A5

1201. HMR_4976
   acetoacetate [extracellular] + H+ [extracellular] => acetoacetate [cytosol] + H+ [cytosol]
   Genes: SLC16A8 or SLC16A6 or SLC16A7 or SLC16A3 or SLC16A1 or SLC16A4 or SLC16A5

1202. HMR_6000
   acetoacetate [cytosol] + pyruvate [extracellular] => acetoacetate [extracellular] + pyruvate [cytosol]
   Genes: SLC16A8 or SLC16A6 or SLC16A7 or SLC16A3 or SLC16A1 or SLC16A4 or SLC16A5

1203. HMR_6001
   acetate [cytosol] + acetoacetate [extracellular] => acetate [extracellular] + acetoacetate [cytosol]
   Genes: SLC16A8 or SLC16A6 or SLC16A7 or SLC16A3 or SLC16A1 or SLC16A4 or SLC16A5

1204. HMR_4934
   acetate [extracellular] + Na+ [extracellular] => acetate [cytosol] + Na+ [cytosol]

1205. HMR_6015
   acetate [cytosol] + pyruvate [extracellular] => acetate [extracellular] + pyruvate [cytosol]
   Genes: SLC16A8 or SLC16A6 or SLC16A7 or SLC16A3 or SLC16A1 or SLC16A4 or SLC16A5

1206. HMR_4935
   acetate [extracellular] + H+ [extracellular] => acetate [cytosol] + H+ [cytosol]
   Genes: SLC16A8 or SLC16A6 or SLC16A7 or SLC16A3 or SLC16A1 or SLC16A4 or SLC16A5

1207. HMR_6031
   acetate [cytosol] + formate [extracellular] => acetate [extracellular] + formate [cytosol]
   Genes: SLC16A8 or SLC16A6 or SLC16A7 or SLC16A3 or SLC16A1 or SLC16A4 or SLC16A5

1208. HMR_6008
   2-hydroxybutyrate [cytosol] + acetate [extracellular] => 2-hydroxybutyrate [extracellular] + acetate [cytosol]
   Genes: SLC16A8 or SLC16A6 or SLC16A7 or SLC16A3 or SLC16A1 or SLC16A4 or SLC16A5

1209. HMR_6054
   (R)-3-hydroxybutanoate [cytosol] + 2-hydroxybutyrate [extracellular] => (R)-3-hydroxybutanoate [extracellular] + 2-hydroxybutyrate [cytosol]
   Genes: SLC16A8 or SLC16A6 or SLC16A7 or SLC16A3 or SLC16A1 or SLC16A4 or SLC16A5

1210. HMR_5018
   (R)-3-hydroxybutanoate [extracellular] + H+ [extracellular] => (R)-3-hydroxybutanoate [cytosol] + H+ [cytosol]
   Genes: SLC16A8 or SLC16A6 or SLC16A7 or SLC16A3 or SLC16A1 or SLC16A4 or SLC16A5

1211. HMR_6021
   (R)-3-hydroxybutanoate [cytosol] + pyruvate [extracellular] => (R)-3-hydroxybutanoate [extracellular] + pyruvate [cytosol]
   Genes: SLC16A8 or SLC16A6 or SLC16A7 or SLC16A3 or SLC16A1 or SLC16A4 or SLC16A5

1212. (reversible)
   (R)-3-hydroxybutanoate [extracellular] + pyruvate [cytosol] => (R)-3-hydroxybutanoate [cytosol] + pyruvate [extracellular]
   Genes: SLC16A8 or SLC16A6 or SLC16A7 or SLC16A3 or SLC16A1 or SLC16A4 or SLC16A5

1213. HMR_6029
   (R)-3-hydroxybutanoate [cytosol] + AKG [extracellular] => (R)-3-hydroxybutanoate [extracellular] + AKG [cytosol]
   Genes: SLC16A8 or SLC16A6 or SLC16A7 or SLC16A3 or SLC16A1 or SLC16A4 or SLC16A5

1214. (reversible)
   (R)-3-hydroxybutanoate [extracellular] + AKG [cytosol] => (R)-3-hydroxybutanoate [cytosol] + AKG [extracellular]
   Genes: SLC16A8 or SLC16A6 or SLC16A7 or SLC16A3 or SLC16A1 or SLC16A4 or SLC16A5

1215. HMR_6036
   (R)-3-hydroxybutanoate [cytosol] + acetate [extracellular] => (R)-3-hydroxybutanoate [extracellular] + acetate [cytosol]
   Genes: SLC16A8 or SLC16A6 or SLC16A7 or SLC16A3 or SLC16A1 or SLC16A4 or SLC16A5

1216. (reversible)
   (R)-3-hydroxybutanoate [extracellular] + acetate [cytosol] => (R)-3-hydroxybutanoate [cytosol] + acetate [extracellular]
   Genes: SLC16A8 or SLC16A6 or SLC16A7 or SLC16A3 or SLC16A1 or SLC16A4 or SLC16A5

1217. HMR_6041
   (R)-3-hydroxybutanoate [cytosol] + formate [extracellular] => (R)-3-hydroxybutanoate [extracellular] + formate [cytosol]
   Genes: SLC16A8 or SLC16A6 or SLC16A7 or SLC16A3 or SLC16A1 or SLC16A4 or SLC16A5

1218. (reversible)
   (R)-3-hydroxybutanoate [extracellular] + formate [cytosol] => (R)-3-hydroxybutanoate [cytosol] + formate [extracellular]
   Genes: SLC16A8 or SLC16A6 or SLC16A7 or SLC16A3 or SLC16A1 or SLC16A4 or SLC16A5

1219. HMR_6045
   (R)-3-hydroxybutanoate [cytosol] + propanoate [extracellular] => (R)-3-hydroxybutanoate [extracellular] + propanoate [cytosol]
   Genes: SLC16A8 or SLC16A6 or SLC16A7 or SLC16A3 or SLC16A1 or SLC16A4 or SLC16A5

1220. (reversible)
   (R)-3-hydroxybutanoate [extracellular] + propanoate [cytosol] => (R)-3-hydroxybutanoate [cytosol] + propanoate [extracellular]
   Genes: SLC16A8 or SLC16A6 or SLC16A7 or SLC16A3 or SLC16A1 or SLC16A4 or SLC16A5

1221. HMR_6047
   (R)-3-hydroxybutanoate [cytosol] + acetoacetate [extracellular] => (R)-3-hydroxybutanoate [extracellular] + acetoacetate [cytosol]
   Genes: SLC16A8 or SLC16A6 or SLC16A7 or SLC16A3 or SLC16A1 or SLC16A4 or SLC16A5

1222. (reversible)
   (R)-3-hydroxybutanoate [extracellular] + acetoacetate [cytosol] => (R)-3-hydroxybutanoate [cytosol] + acetoacetate [extracellular]
   Genes: SLC16A8 or SLC16A6 or SLC16A7 or SLC16A3 or SLC16A1 or SLC16A4 or SLC16A5

1223. HMR_6050
   (R)-3-hydroxybutanoate [cytosol] + L-lactate [extracellular] => (R)-3-hydroxybutanoate [extracellular] + L-lactate [cytosol]
   Genes: SLC16A8 or SLC16A6 or SLC16A7 or SLC16A3 or SLC16A1 or SLC16A4 or SLC16A5

1224. (reversible)
   (R)-3-hydroxybutanoate [extracellular] + L-lactate [cytosol] => (R)-3-hydroxybutanoate [cytosol] + L-lactate [extracellular]
   Genes: SLC16A8 or SLC16A6 or SLC16A7 or SLC16A3 or SLC16A1 or SLC16A4 or SLC16A5

1225. HMR_6052
   (R)-3-hydroxybutanoate [cytosol] + butyrate [extracellular] => (R)-3-hydroxybutanoate [extracellular] + butyrate [cytosol]
   Genes: SLC16A8 or SLC16A6 or SLC16A7 or SLC16A3 or SLC16A1 or SLC16A4 or SLC16A5

1226. (reversible)
   (R)-3-hydroxybutanoate [extracellular] + butyrate [cytosol] => (R)-3-hydroxybutanoate [cytosol] + butyrate [extracellular]
   Genes: SLC16A8 or SLC16A6 or SLC16A7 or SLC16A3 or SLC16A1 or SLC16A4 or SLC16A5

1227. HMR_6053
   (R)-3-hydroxybutanoate [cytosol] + retinoate [extracellular] => (R)-3-hydroxybutanoate [extracellular] + retinoate [cytosol]
   Genes: SLC16A8 or SLC16A6 or SLC16A7 or SLC16A3 or SLC16A1 or SLC16A4 or SLC16A5

1228. (reversible)
   (R)-3-hydroxybutanoate [extracellular] + retinoate [cytosol] => (R)-3-hydroxybutanoate [cytosol] + retinoate [extracellular]
   Genes: SLC16A8 or SLC16A6 or SLC16A7 or SLC16A3 or SLC16A1 or SLC16A4 or SLC16A5

1229. HMR_6005
   acetoacetate [cytosol] + retinoate [extracellular] => acetoacetate [extracellular] + retinoate [cytosol]
   Genes: SLC16A8 or SLC16A6 or SLC16A7 or SLC16A3 or SLC16A1 or SLC16A4 or SLC16A5

1230. HMR_6004
   acetoacetate [extracellular] + L-lactate [cytosol] => acetoacetate [cytosol] + L-lactate [extracellular]
   Genes: SLC16A8 or SLC16A6 or SLC16A7 or SLC16A3 or SLC16A1 or SLC16A4 or SLC16A5

1231. HMR_6003
   acetoacetate [cytosol] + propanoate [extracellular] => acetoacetate [extracellular] + propanoate [cytosol]
   Genes: SLC16A8 or SLC16A6 or SLC16A7 or SLC16A3 or SLC16A1 or SLC16A4 or SLC16A5

1232. HMR_6006
   2-hydroxybutyrate [cytosol] + acetoacetate [extracellular] => 2-hydroxybutyrate [extracellular] + acetoacetate [cytosol]
   Genes: SLC16A8 or SLC16A6 or SLC16A7 or SLC16A3 or SLC16A1 or SLC16A4 or SLC16A5

1233. HMR_8075
   2-hydroxybutyrate [extracellular] + H+ [extracellular] => 2-hydroxybutyrate [cytosol] + H+ [cytosol]
   Genes: SLC16A7 or SLC16A3 or SLC16A1

1234. HMR_6007
   2-hydroxybutyrate [cytosol] + pyruvate [extracellular] => 2-hydroxybutyrate [extracellular] + pyruvate [cytosol]
   Genes: SLC16A8 or SLC16A6 or SLC16A7 or SLC16A3 or SLC16A1 or SLC16A4 or SLC16A5

1235. (reversible)
   2-hydroxybutyrate [extracellular] + acetoacetate [cytosol] => 2-hydroxybutyrate [cytosol] + acetoacetate [extracellular]
   Genes: SLC16A8 or SLC16A6 or SLC16A7 or SLC16A3 or SLC16A1 or SLC16A4 or SLC16A5

1236. HMR_6009
   2-hydroxybutyrate [cytosol] + formate [extracellular] => 2-hydroxybutyrate [extracellular] + formate [cytosol]
   Genes: SLC16A8 or SLC16A6 or SLC16A7 or SLC16A3 or SLC16A1 or SLC16A4 or SLC16A5

1237. (reversible)
   2-hydroxybutyrate [extracellular] + pyruvate [cytosol] => 2-hydroxybutyrate [cytosol] + pyruvate [extracellular]
   Genes: SLC16A8 or SLC16A6 or SLC16A7 or SLC16A3 or SLC16A1 or SLC16A4 or SLC16A5

1238. HMR_6010
   2-hydroxybutyrate [cytosol] + propanoate [extracellular] => 2-hydroxybutyrate [extracellular] + propanoate [cytosol]
   Genes: SLC16A8 or SLC16A6 or SLC16A7 or SLC16A3 or SLC16A1 or SLC16A4 or SLC16A5

1239. (reversible)
   2-hydroxybutyrate [extracellular] + acetate [cytosol] => 2-hydroxybutyrate [cytosol] + acetate [extracellular]
   Genes: SLC16A8 or SLC16A6 or SLC16A7 or SLC16A3 or SLC16A1 or SLC16A4 or SLC16A5

1240. HMR_6011
   2-hydroxybutyrate [cytosol] + L-lactate [extracellular] => 2-hydroxybutyrate [extracellular] + L-lactate [cytosol]
   Genes: SLC16A8 or SLC16A6 or SLC16A7 or SLC16A3 or SLC16A1 or SLC16A4 or SLC16A5

1241. (reversible)
   2-hydroxybutyrate [extracellular] + formate [cytosol] => 2-hydroxybutyrate [cytosol] + formate [extracellular]
   Genes: SLC16A8 or SLC16A6 or SLC16A7 or SLC16A3 or SLC16A1 or SLC16A4 or SLC16A5

1242. HMR_6012
   2-hydroxybutyrate [cytosol] + butyrate [extracellular] => 2-hydroxybutyrate [extracellular] + butyrate [cytosol]
   Genes: SLC16A8 or SLC16A6 or SLC16A7 or SLC16A3 or SLC16A1 or SLC16A4 or SLC16A5

1243. (reversible)
   2-hydroxybutyrate [extracellular] + propanoate [cytosol] => 2-hydroxybutyrate [cytosol] + propanoate [extracellular]
   Genes: SLC16A8 or SLC16A6 or SLC16A7 or SLC16A3 or SLC16A1 or SLC16A4 or SLC16A5

1244. HMR_6013
   2-hydroxybutyrate [cytosol] + retinoate [extracellular] => 2-hydroxybutyrate [extracellular] + retinoate [cytosol]
   Genes: SLC16A8 or SLC16A6 or SLC16A7 or SLC16A3 or SLC16A1 or SLC16A4 or SLC16A5

1245. (reversible)
   2-hydroxybutyrate [extracellular] + L-lactate [cytosol] => 2-hydroxybutyrate [cytosol] + L-lactate [extracellular]
   Genes: SLC16A8 or SLC16A6 or SLC16A7 or SLC16A3 or SLC16A1 or SLC16A4 or SLC16A5

1246. HMR_6030
   2-hydroxybutyrate [cytosol] + AKG [extracellular] => 2-hydroxybutyrate [extracellular] + AKG [cytosol]
   Genes: SLC16A8 or SLC16A6 or SLC16A7 or SLC16A3 or SLC16A1 or SLC16A4 or SLC16A5

1247. (reversible)
   2-hydroxybutyrate [extracellular] + butyrate [cytosol] => 2-hydroxybutyrate [cytosol] + butyrate [extracellular]
   Genes: SLC16A8 or SLC16A6 or SLC16A7 or SLC16A3 or SLC16A1 or SLC16A4 or SLC16A5

1248. (reversible)
   (R)-3-hydroxybutanoate [extracellular] + 2-hydroxybutyrate [cytosol] => (R)-3-hydroxybutanoate [cytosol] + 2-hydroxybutyrate [extracellular]
   Genes: SLC16A8 or SLC16A6 or SLC16A7 or SLC16A3 or SLC16A1 or SLC16A4 or SLC16A5

1249. (reversible)
   2-hydroxybutyrate [extracellular] + retinoate [cytosol] => 2-hydroxybutyrate [cytosol] + retinoate [extracellular]
   Genes: SLC16A8 or SLC16A6 or SLC16A7 or SLC16A3 or SLC16A1 or SLC16A4 or SLC16A5

1250. HMR_6020
   pyruvate [cytosol] + retinoate [extracellular] => pyruvate [extracellular] + retinoate [cytosol]
   Genes: SLC16A8 or SLC16A6 or SLC16A7 or SLC16A3 or SLC16A1 or SLC16A4 or SLC16A5

1251. HMR_4928
   H+ [extracellular] + pyruvate [extracellular] => H+ [cytosol] + pyruvate [cytosol]
   Genes: SLC16A8 or SLC16A6 or SLC16A7 or SLC16A3 or SLC16A1 or SLC16A4 or SLC16A5

1252. (reversible)
   acetoacetate [extracellular] + pyruvate [cytosol] => acetoacetate [cytosol] + pyruvate [extracellular]
   Genes: SLC16A8 or SLC16A6 or SLC16A7 or SLC16A3 or SLC16A1 or SLC16A4 or SLC16A5

1253. HMR_6046
   acetoacetate [cytosol] + butyrate [extracellular] => acetoacetate [extracellular] + butyrate [cytosol]
   Genes: SLC16A8 or SLC16A6 or SLC16A7 or SLC16A3 or SLC16A1 or SLC16A4 or SLC16A5

1254. HMR_6025
   acetoacetate [extracellular] + AKG [cytosol] => acetoacetate [cytosol] + AKG [extracellular]
   Genes: SLC16A8 or SLC16A6 or SLC16A7 or SLC16A3 or SLC16A1 or SLC16A4 or SLC16A5

1255. (reversible)
   acetate [extracellular] + acetoacetate [cytosol] => acetate [cytosol] + acetoacetate [extracellular]
   Genes: SLC16A8 or SLC16A6 or SLC16A7 or SLC16A3 or SLC16A1 or SLC16A4 or SLC16A5

1256. HMR_6032
   acetate [cytosol] + propanoate [extracellular] => acetate [extracellular] + propanoate [cytosol]
   Genes: SLC16A8 or SLC16A6 or SLC16A7 or SLC16A3 or SLC16A1 or SLC16A4 or SLC16A5

1257. HMR_6022
   acetate [extracellular] + AKG [cytosol] => acetate [cytosol] + AKG [extracellular]
   Genes: SLC16A8 or SLC16A6 or SLC16A7 or SLC16A3 or SLC16A1 or SLC16A4 or SLC16A5

1258. HMR_6034
   acetate [cytosol] + butyrate [extracellular] => acetate [extracellular] + butyrate [cytosol]
   Genes: SLC16A8 or SLC16A6 or SLC16A7 or SLC16A3 or SLC16A1 or SLC16A4 or SLC16A5

1259. HMR_6033
   acetate [extracellular] + L-lactate [cytosol] => acetate [cytosol] + L-lactate [extracellular]
   Genes: SLC16A8 or SLC16A6 or SLC16A7 or SLC16A3 or SLC16A1 or SLC16A4 or SLC16A5

1260. HMR_6035
   acetate [cytosol] + retinoate [extracellular] => acetate [extracellular] + retinoate [cytosol]
   Genes: SLC16A8 or SLC16A6 or SLC16A7 or SLC16A3 or SLC16A1 or SLC16A4 or SLC16A5

1261. (reversible)
   acetate [extracellular] + pyruvate [cytosol] => acetate [cytosol] + pyruvate [extracellular]
   Genes: SLC16A8 or SLC16A6 or SLC16A7 or SLC16A3 or SLC16A1 or SLC16A4 or SLC16A5

1262. (reversible)
   acetate [cytosol] + AKG [extracellular] => acetate [extracellular] + AKG [cytosol]
   Genes: SLC16A8 or SLC16A6 or SLC16A7 or SLC16A3 or SLC16A1 or SLC16A4 or SLC16A5

1263. (reversible)
   acetate [extracellular] + formate [cytosol] => acetate [cytosol] + formate [extracellular]
   Genes: SLC16A8 or SLC16A6 or SLC16A7 or SLC16A3 or SLC16A1 or SLC16A4 or SLC16A5

1264. (reversible)
   acetate [cytosol] + L-lactate [extracellular] => acetate [extracellular] + L-lactate [cytosol]
   Genes: SLC16A8 or SLC16A6 or SLC16A7 or SLC16A3 or SLC16A1 or SLC16A4 or SLC16A5

1265. (reversible)
   acetate [extracellular] + propanoate [cytosol] => acetate [cytosol] + propanoate [extracellular]
   Genes: SLC16A8 or SLC16A6 or SLC16A7 or SLC16A3 or SLC16A1 or SLC16A4 or SLC16A5

1266. HMR_6024
   AKG [cytosol] + propanoate [extracellular] => AKG [extracellular] + propanoate [cytosol]
   Genes: SLC16A8 or SLC16A6 or SLC16A7 or SLC16A3 or SLC16A1 or SLC16A4 or SLC16A5

1267. HMR_4933
   AKG [extracellular] + Na+ [extracellular] => AKG [cytosol] + Na+ [cytosol]
   Genes: SLC25A19

1268. HMR_9588
   AKG [cytosol] + cimetidine [extracellular] => AKG [extracellular] + cimetidine [cytosol]
   Genes: SLC22A7 or SLC22A8 or SLC22A6

1269. HMR_5992
   AKG [extracellular] + 3 Na+ [extracellular] => AKG [cytosol] + 3 Na+ [cytosol]
   Genes: SLC13A3

1270. HMR_6014
   AKG [cytosol] + pyruvate [extracellular] => AKG [extracellular] + pyruvate [cytosol]
   Genes: SLC16A8 or SLC16A6 or SLC16A7 or SLC16A3 or SLC16A1 or SLC16A4 or SLC16A5

1271. (reversible)
   AKG [extracellular] + pyruvate [cytosol] => AKG [cytosol] + pyruvate [extracellular]
   Genes: SLC16A8 or SLC16A6 or SLC16A7 or SLC16A3 or SLC16A1 or SLC16A4 or SLC16A5

1272. HMR_6023
   AKG [cytosol] + formate [extracellular] => AKG [extracellular] + formate [cytosol]
   Genes: SLC16A8 or SLC16A6 or SLC16A7 or SLC16A3 or SLC16A1 or SLC16A4 or SLC16A5

1273. (reversible)
   AKG [extracellular] + formate [cytosol] => AKG [cytosol] + formate [extracellular]
   Genes: SLC16A8 or SLC16A6 or SLC16A7 or SLC16A3 or SLC16A1 or SLC16A4 or SLC16A5

1274. HMR_6026
   AKG [cytosol] + L-lactate [extracellular] => AKG [extracellular] + L-lactate [cytosol]
   Genes: SLC16A8 or SLC16A6 or SLC16A7 or SLC16A3 or SLC16A1 or SLC16A4 or SLC16A5

1275. (reversible)
   AKG [extracellular] + propanoate [cytosol] => AKG [cytosol] + propanoate [extracellular]
   Genes: SLC16A8 or SLC16A6 or SLC16A7 or SLC16A3 or SLC16A1 or SLC16A4 or SLC16A5

1276. HMR_6027
   AKG [cytosol] + butyrate [extracellular] => AKG [extracellular] + butyrate [cytosol]
   Genes: SLC16A8 or SLC16A6 or SLC16A7 or SLC16A3 or SLC16A1 or SLC16A4 or SLC16A5

1277. (reversible)
   acetoacetate [cytosol] + AKG [extracellular] => acetoacetate [extracellular] + AKG [cytosol]
   Genes: SLC16A8 or SLC16A6 or SLC16A7 or SLC16A3 or SLC16A1 or SLC16A4 or SLC16A5

1278. (reversible)
   acetoacetate [extracellular] + formate [cytosol] => acetoacetate [cytosol] + formate [extracellular]
   Genes: SLC16A8 or SLC16A6 or SLC16A7 or SLC16A3 or SLC16A1 or SLC16A4 or SLC16A5

1279. (reversible)
   acetoacetate [cytosol] + L-lactate [extracellular] => acetoacetate [extracellular] + L-lactate [cytosol]
   Genes: SLC16A8 or SLC16A6 or SLC16A7 or SLC16A3 or SLC16A1 or SLC16A4 or SLC16A5

1280. (reversible)
   acetoacetate [extracellular] + propanoate [cytosol] => acetoacetate [cytosol] + propanoate [extracellular]
   Genes: SLC16A8 or SLC16A6 or SLC16A7 or SLC16A3 or SLC16A1 or SLC16A4 or SLC16A5

1281. HMR_6037
   formate [cytosol] + propanoate [extracellular] => formate [extracellular] + propanoate [cytosol]
   Genes: SLC16A8 or SLC16A6 or SLC16A7 or SLC16A3 or SLC16A1 or SLC16A4 or SLC16A5

1282. HMR_6038
   formate [extracellular] + L-lactate [cytosol] => formate [cytosol] + L-lactate [extracellular]
   Genes: SLC16A8 or SLC16A6 or SLC16A7 or SLC16A3 or SLC16A1 or SLC16A4 or SLC16A5

1283. HMR_6016
   formate [cytosol] + pyruvate [extracellular] => formate [extracellular] + pyruvate [cytosol]
   Genes: SLC16A8 or SLC16A6 or SLC16A7 or SLC16A3 or SLC16A1 or SLC16A4 or SLC16A5

1284. HMR_6039
   butyrate [cytosol] + formate [extracellular] => butyrate [extracellular] + formate [cytosol]
   Genes: SLC16A8 or SLC16A6 or SLC16A7 or SLC16A3 or SLC16A1 or SLC16A4 or SLC16A5

1285. HMR_0155
   butyrate [extracellular] => butyrate [cytosol]
   Genes: SLC27A6 or FABP3 or SLC27A1 or CD36 or SLC27A3 or FABP2 or FABP1 or FABP7 or FABP5 or SLC27A4 or FABP6 or FABP4 or FABP12 or FABP9

1286. HMR_6019
   butyrate [cytosol] + pyruvate [extracellular] => butyrate [extracellular] + pyruvate [cytosol]
   Genes: SLC16A8 or SLC16A6 or SLC16A7 or SLC16A3 or SLC16A1 or SLC16A4 or SLC16A5

1287. HMR_6048
   butyrate [extracellular] + L-lactate [cytosol] => butyrate [cytosol] + L-lactate [extracellular]
   Genes: SLC16A8 or SLC16A6 or SLC16A7 or SLC16A3 or SLC16A1 or SLC16A4 or SLC16A5

1288. HMR_6043
   butyrate [cytosol] + propanoate [extracellular] => butyrate [extracellular] + propanoate [cytosol]
   Genes: SLC16A8 or SLC16A6 or SLC16A7 or SLC16A3 or SLC16A1 or SLC16A4 or SLC16A5

1289. (reversible)
   butyrate [extracellular] + pyruvate [cytosol] => butyrate [cytosol] + pyruvate [extracellular]
   Genes: SLC16A8 or SLC16A6 or SLC16A7 or SLC16A3 or SLC16A1 or SLC16A4 or SLC16A5

1290. HMR_6051
   butyrate [cytosol] + retinoate [extracellular] => butyrate [extracellular] + retinoate [cytosol]
   Genes: SLC16A8 or SLC16A6 or SLC16A7 or SLC16A3 or SLC16A1 or SLC16A4 or SLC16A5

1291. (reversible)
   butyrate [extracellular] + formate [cytosol] => butyrate [cytosol] + formate [extracellular]
   Genes: SLC16A8 or SLC16A6 or SLC16A7 or SLC16A3 or SLC16A1 or SLC16A4 or SLC16A5

1292. (reversible)
   butyrate [cytosol] => butyrate [extracellular]
   Genes: SLC27A6 or FABP3 or SLC27A1 or CD36 or SLC27A3 or FABP2 or FABP1 or FABP7 or FABP5 or SLC27A4 or FABP6 or FABP4 or FABP12 or FABP9

1293. (reversible)
   butyrate [extracellular] + propanoate [cytosol] => butyrate [cytosol] + propanoate [extracellular]
   Genes: SLC16A8 or SLC16A6 or SLC16A7 or SLC16A3 or SLC16A1 or SLC16A4 or SLC16A5

1294. (reversible)
   AKG [extracellular] + butyrate [cytosol] => AKG [cytosol] + butyrate [extracellular]
   Genes: SLC16A8 or SLC16A6 or SLC16A7 or SLC16A3 or SLC16A1 or SLC16A4 or SLC16A5

1295. HMR_6028
   AKG [cytosol] + retinoate [extracellular] => AKG [extracellular] + retinoate [cytosol]
   Genes: SLC16A8 or SLC16A6 or SLC16A7 or SLC16A3 or SLC16A1 or SLC16A4 or SLC16A5

1296. (reversible)
   AKG [extracellular] + L-lactate [cytosol] => AKG [cytosol] + L-lactate [extracellular]
   Genes: SLC16A8 or SLC16A6 or SLC16A7 or SLC16A3 or SLC16A1 or SLC16A4 or SLC16A5

1297. HMR 9623
   AKG [cytosol] + dehydroepiandrosterone sulfate [extracellular] => AKG [extracellular] + dehydroepiandrosterone sulfate [cytosol]
   Genes: SLC22A7 or SLC22A11

1298. (reversible)
   AKG [extracellular] + retinoate [cytosol] => AKG [cytosol] + retinoate [extracellular]
   Genes: SLC16A8 or SLC16A6 or SLC16A7 or SLC16A3 or SLC16A1 or SLC16A4 or SLC16A5

1299. HMR 9624
   AKG [cytosol] + estrone 3-sulfate [extracellular] => AKG [extracellular] + estrone 3-sulfate [cytosol]
   Genes: SLC22A7 or SLC22A11

1300. (reversible)
   2-hydroxybutyrate [extracellular] + AKG [cytosol] => 2-hydroxybutyrate [cytosol] + AKG [extracellular]
   Genes: SLC16A8 or SLC16A6 or SLC16A7 or SLC16A3 or SLC16A1 or SLC16A4 or SLC16A5

1301. HMR_6040
   formate [cytosol] + retinoate [extracellular] => formate [extracellular] + retinoate [cytosol]
   Genes: SLC16A8 or SLC16A6 or SLC16A7 or SLC16A3 or SLC16A1 or SLC16A4 or SLC16A5

1302. (reversible)
   formate [extracellular] + pyruvate [cytosol] => formate [cytosol] + pyruvate [extracellular]
   Genes: SLC16A8 or SLC16A6 or SLC16A7 or SLC16A3 or SLC16A1 or SLC16A4 or SLC16A5

1303. HMR_8670
   2 chloride [extracellular] + formate [cytosol] => 2 chloride [cytosol] + formate [extracellular]
   Genes: SLC26A6

1304. (reversible)
   formate [extracellular] + propanoate [cytosol] => formate [cytosol] + propanoate [extracellular]
   Genes: SLC16A8 or SLC16A6 or SLC16A7 or SLC16A3 or SLC16A1 or SLC16A4 or SLC16A5

1305. (reversible)
   formate [cytosol] + L-lactate [extracellular] => formate [extracellular] + L-lactate [cytosol]
   Genes: SLC16A8 or SLC16A6 or SLC16A7 or SLC16A3 or SLC16A1 or SLC16A4 or SLC16A5

1306. (reversible)
   formate [extracellular] + retinoate [cytosol] => formate [cytosol] + retinoate [extracellular]
   Genes: SLC16A8 or SLC16A6 or SLC16A7 or SLC16A3 or SLC16A1 or SLC16A4 or SLC16A5

1307. HMR_6044
   propanoate [cytosol] + retinoate [extracellular] => propanoate [extracellular] + retinoate [cytosol]
   Genes: SLC16A8 or SLC16A6 or SLC16A7 or SLC16A3 or SLC16A1 or SLC16A4 or SLC16A5

1308. HMR_6042
   L-lactate [cytosol] + propanoate [extracellular] => L-lactate [extracellular] + propanoate [cytosol]
   Genes: SLC16A8 or SLC16A6 or SLC16A7 or SLC16A3 or SLC16A1 or SLC16A4 or SLC16A5

1309. HMR_5998
   H+ [extracellular] + L-lactate [extracellular] => H+ [cytosol] + L-lactate [cytosol]
   Genes: SLC16A8 or SLC16A6 or SLC16A7 or SLC16A3 or SLC16A1 or SLC16A4 or SLC16A5

1310. HMR_6018
   L-lactate [cytosol] + pyruvate [extracellular] => L-lactate [extracellular] + pyruvate [cytosol]
   Genes: SLC16A8 or SLC16A6 or SLC16A7 or SLC16A3 or SLC16A1 or SLC16A4 or SLC16A5

1311. HMR_8515
   L-lactate [extracellular] + Na+ [extracellular] => L-lactate [cytosol] + Na+ [cytosol]

1312. HMR_6049
   L-lactate [cytosol] + retinoate [extracellular] => L-lactate [extracellular] + retinoate [cytosol]
   Genes: SLC16A8 or SLC16A6 or SLC16A7 or SLC16A3 or SLC16A1 or SLC16A4 or SLC16A5

1313. (reversible)
   L-lactate [extracellular] + pyruvate [cytosol] => L-lactate [cytosol] + pyruvate [extracellular]
   Genes: SLC16A8 or SLC16A6 or SLC16A7 or SLC16A3 or SLC16A1 or SLC16A4 or SLC16A5

1314. HMR 9622
   L-lactate [cytosol] + urate [extracellular] => L-lactate [extracellular] + urate [cytosol]
   Genes: SLC22A12

1315. (reversible)
   L-lactate [extracellular] + propanoate [cytosol] => L-lactate [cytosol] + propanoate [extracellular]
   Genes: SLC16A8 or SLC16A6 or SLC16A7 or SLC16A3 or SLC16A1 or SLC16A4 or SLC16A5

1316. (reversible)
   propanoate [extracellular] + pyruvate [cytosol] => propanoate [cytosol] + pyruvate [extracellular]
   Genes: SLC16A8 or SLC16A6 or SLC16A7 or SLC16A3 or SLC16A1 or SLC16A4 or SLC16A5

1317. HMR_6017
   propanoate [cytosol] + pyruvate [extracellular] => propanoate [extracellular] + pyruvate [cytosol]
   Genes: SLC16A8 or SLC16A6 or SLC16A7 or SLC16A3 or SLC16A1 or SLC16A4 or SLC16A5

1318. (reversible)
   propanoate [extracellular] + retinoate [cytosol] => propanoate [cytosol] + retinoate [extracellular]
   Genes: SLC16A8 or SLC16A6 or SLC16A7 or SLC16A3 or SLC16A1 or SLC16A4 or SLC16A5

1319. (reversible)
   retinoate [extracellular] => retinoate [cytosol]

1320. HMR_8721
   retinoate [cytosol] => retinoate [extracellular]

1321. (reversible)
   acetoacetate [extracellular] + retinoate [cytosol] => acetoacetate [cytosol] + retinoate [extracellular]
   Genes: SLC16A8 or SLC16A6 or SLC16A7 or SLC16A3 or SLC16A1 or SLC16A4 or SLC16A5

1322. (reversible)
   pyruvate [extracellular] + retinoate [cytosol] => pyruvate [cytosol] + retinoate [extracellular]
   Genes: SLC16A8 or SLC16A6 or SLC16A7 or SLC16A3 or SLC16A1 or SLC16A4 or SLC16A5

1323. (reversible)
   acetate [extracellular] + retinoate [cytosol] => acetate [cytosol] + retinoate [extracellular]
   Genes: SLC16A8 or SLC16A6 or SLC16A7 or SLC16A3 or SLC16A1 or SLC16A4 or SLC16A5

1324. (reversible)
   L-lactate [extracellular] + retinoate [cytosol] => L-lactate [cytosol] + retinoate [extracellular]
   Genes: SLC16A8 or SLC16A6 or SLC16A7 or SLC16A3 or SLC16A1 or SLC16A4 or SLC16A5

1325. (reversible)
   butyrate [extracellular] + retinoate [cytosol] => butyrate [cytosol] + retinoate [extracellular]
   Genes: SLC16A8 or SLC16A6 or SLC16A7 or SLC16A3 or SLC16A1 or SLC16A4 or SLC16A5

1326. (reversible)
   acetate [extracellular] + butyrate [cytosol] => acetate [cytosol] + butyrate [extracellular]
   Genes: SLC16A8 or SLC16A6 or SLC16A7 or SLC16A3 or SLC16A1 or SLC16A4 or SLC16A5

1327. (reversible)
   acetoacetate [extracellular] + butyrate [cytosol] => acetoacetate [cytosol] + butyrate [extracellular]
   Genes: SLC16A8 or SLC16A6 or SLC16A7 or SLC16A3 or SLC16A1 or SLC16A4 or SLC16A5

1328. (reversible)
   butyrate [cytosol] + L-lactate [extracellular] => butyrate [extracellular] + L-lactate [cytosol]
   Genes: SLC16A8 or SLC16A6 or SLC16A7 or SLC16A3 or SLC16A1 or SLC16A4 or SLC16A5

1329. HMR_5446
   ATP [cytosol] + H2O [cytosol] + urate [cytosol] => ADP [cytosol] + Pi [cytosol] + urate [extracellular]
   Genes: ABCC4

1330. HMR_9198
   urate [extracellular] => urate [cytosol]
   Genes: SLC2A9

1331. HMR_6530
   chloride [extracellular] + 2 sulfate [cytosol] => chloride [cytosol] + 2 sulfate [extracellular]
   Genes: SLC26A6

1332. HMR_7699
   2 Na+ [extracellular] + sulfate [extracellular] => 2 Na+ [cytosol] + sulfate [cytosol]
   Genes: SLC13A1 or SLC13A4

1333. HMR_1913
   2 ATP [cytosol] + 2 H2O [cytosol] + sulfate [cytosol] => 2 ADP [cytosol] + 2 Pi [cytosol] + sulfate [extracellular]

1334. HMR_7700
   3 Na+ [extracellular] + sulfate [extracellular] => 3 Na+ [cytosol] + sulfate [cytosol]
   Genes: SLC13A1

1335. HMR_8736
   oxalate [cytosol] + 2 sulfate [extracellular] => oxalate [extracellular] + 2 sulfate [cytosol]
   Genes: SLC26A6

1336. HMR_7902
   2 HCO3- [cytosol] + oxalate [extracellular] => 2 HCO3- [extracellular] + oxalate [cytosol]
   Genes: SLC26A3 or SLC26A1 or SLC26A2

1337. HMR_6531
   2 chloride [extracellular] + oxalate [cytosol] => 2 chloride [cytosol] + oxalate [extracellular]
   Genes: SLC26A6

1338. HMR_9590
   2 H+ [extracellular] + sulfate [extracellular] => 2 H+ [cytosol] + sulfate [cytosol]
   Genes: SLC26A1 or SLC26A2

1339. HMR_6532
   2 chloride [extracellular] + HCO3- [cytosol] => 2 chloride [cytosol] + HCO3- [extracellular]
   Genes: SLC4A8 or SLC4A10 or SLC26A6

1340. HMR_6533
   2 chloride [extracellular] + hydroxide [cytosol] => 2 chloride [cytosol] + hydroxide [extracellular]
   Genes: SLC26A6

1341. HMR_7682
   5-formyl-THF [cytosol] + hydroxide [extracellular] => 5-formyl-THF [extracellular] + hydroxide [cytosol]
   Genes: SLC19A1

1342. (reversible)
   5-formyl-THF [extracellular] + hydroxide [cytosol] => 5-formyl-THF [cytosol] + hydroxide [extracellular]
   Genes: SLC19A1

1343. HMR_7683
   5-methyl-THF [cytosol] + hydroxide [extracellular] => 5-methyl-THF [extracellular] + hydroxide [cytosol]
   Genes: SLC19A1

1344. (reversible)
   5-methyl-THF [extracellular] => 5-methyl-THF [cytosol]
   Genes: FOLR1 or FOLR3

1345. HMR_3916
   5-methyl-THF [cytosol] => 5-methyl-THF [extracellular]
   Genes: FOLR1 or FOLR3

1346. (reversible)
   5-methyl-THF [extracellular] + hydroxide [cytosol] => 5-methyl-THF [cytosol] + hydroxide [extracellular]
   Genes: SLC19A1

1347. HMR_7684
   folate [cytosol] + hydroxide [extracellular] => folate [extracellular] + hydroxide [cytosol]
   Genes: SLC19A1

1348. HMR_5007
   folate [extracellular] => folate [cytosol]

1349. (reversible)
   folate [extracellular] + hydroxide [cytosol] => folate [cytosol] + hydroxide [extracellular]
   Genes: SLC19A1

1350. HMR_7685
   hydroxide [extracellular] + THF [cytosol] => hydroxide [cytosol] + THF [extracellular]
   Genes: SLC19A1

1351. HMR_7686
   hydroxide [cytosol] + thiamin-P [extracellular] => hydroxide [extracellular] + thiamin-P [cytosol]
   Genes: SLC19A1

1352. HMR_7687
   3 hydroxide [extracellular] + thiamin-PPP [cytosol] => 3 hydroxide [cytosol] + thiamin-PPP [extracellular]
   Genes: SLC19A1

1353. (reversible)
   hydroxide [cytosol] + THF [extracellular] => hydroxide [extracellular] + THF [cytosol]
   Genes: SLC19A1

1354. (reversible)
   hydroxide [extracellular] + thiamin-P [cytosol] => hydroxide [cytosol] + thiamin-P [extracellular]
   Genes: SLC19A1

1355. HMR_6534
   chloride [extracellular] + 2 HCO3- [cytosol] => chloride [cytosol] + 2 HCO3- [extracellular]
   Genes: SLC26A8 or SLC26A7 or SLC26A2 or SLC26A9

1356. HMR_8671
   chloride [extracellular] + 2 iodide [cytosol] => chloride [cytosol] + 2 iodide [extracellular]
   Genes: SLC26A4

1357. HMR 6989
   iodide [extracellular] + Na+ [extracellular] => iodide [cytosol] + Na+ [cytosol]
   Genes: SLC5A5

1358. HMR_7739
   iodide [cytosol] => iodide [extracellular]
   Genes: ENSG00000139357 or SLC5A8

1359. HMR_8924
   iodide [extracellular] + 2 Na+ [extracellular] => iodide [cytosol] + 2 Na+ [cytosol]
   Genes: SLC5A5

1360. HMR_9601
   beta-alanine [extracellular] + chloride [extracellular] + 2 Na+ [extracellular] => beta-alanine [cytosol] + chloride [cytosol] + 2 Na+ [cytosol]
   Genes: ENSG00000087916 or SLC6A6 or SLC6A9

1361. HMR_7736
   ATP [cytosol] + 3 beta-alanine [cytosol] + H2O [cytosol] => ADP [cytosol] + 3 beta-alanine [extracellular] + Pi [cytosol]
   Genes: SLC32A1

1362. HMR_4952
   beta-alanine [extracellular] => beta-alanine [cytosol]

1363. HMR 9602
   beta-alanine [extracellular] + 2 chloride [extracellular] + 3 Na+ [extracellular] => beta-alanine [cytosol] + 2 chloride [cytosol] + 3 Na+ [cytosol]
   Genes: SLC6A12

1364. HMR 9603
   betaine [extracellular] + 2 chloride [extracellular] + 3 Na+ [extracellular] => betaine [cytosol] + 2 chloride [cytosol] + 3 Na+ [cytosol]
   Genes: SLC6A12

1365. HMR 9604
   4-aminobutyrate [extracellular] + 2 chloride [extracellular] + 3 Na+ [extracellular] => 4-aminobutyrate [cytosol] + 2 chloride [cytosol] + 3 Na+ [cytosol]
   Genes: SLC6A12

1366. HMR_7738
   3 4-aminobutyrate [cytosol] + ATP [cytosol] + H2O [cytosol] => 3 4-aminobutyrate [extracellular] + ADP [cytosol] + Pi [cytosol]
   Genes: SLC32A1

1367. HMR_4691
   4-aminobutyrate [extracellular] + 2 Na+ [extracellular] => 4-aminobutyrate [cytosol] + 2 Na+ [cytosol]
   Genes: SLC6A13 or SLC6A12 or SLC6A11 or SLC6A1

1368. HMR_8354
   4-aminobutyrate [extracellular] + H+ [extracellular] => 4-aminobutyrate [cytosol] + H+ [cytosol]
   Genes: SLC36A1

1369. HMR 9613
   4-aminobutyrate [extracellular] + chloride [extracellular] + 2 Na+ [extracellular] => 4-aminobutyrate [cytosol] + chloride [cytosol] + 2 Na+ [cytosol]
   Genes: SLC6A13 or SLC6A11 or SLC6A1

1370. HMR 9620
   chloride [extracellular] + choline [extracellular] + Na+ [extracellular] => chloride [cytosol] + choline [cytosol] + Na+ [cytosol]
   Genes: SLC5A7

1371. HMR_4954
   choline [cytosol] => choline [extracellular]
   Genes: SLC44A1 or SLC22A2 or SLC44A2 or SLC44A5 or SLC44A3 or SLC22A1 or SLC22A5 or SLC44A4 or ENSG00000206269 or SLC44A4 or SLC44A4

1372. HMR_7734
   choline [extracellular] + Na+ [extracellular] => choline [cytosol] + Na+ [cytosol]
   Genes: SLC5A7

1373. (reversible)
   choline [extracellular] => choline [cytosol]
   Genes: SLC44A1 or SLC22A2 or SLC44A2 or SLC44A5 or SLC44A3 or SLC22A1 or SLC22A5 or SLC44A4 or ENSG00000206269 or SLC44A4 or SLC44A4

1374. HMR_7651
   estradiol-17beta 3-glucuronide [extracellular] + HCO3- [cytosol] => estradiol-17beta 3-glucuronide [cytosol] + HCO3- [extracellular]
   Genes: SLCO1A2 or SLCO4A1 or SLCO1B3 or SLCO1B1 or SLCO1C1

1375. HMR_7650
   ATP [cytosol] + estradiol-17beta 3-glucuronide [cytosol] + H2O [cytosol] => ADP [cytosol] + estradiol-17beta 3-glucuronide [extracellular] + Pi [cytosol]
   Genes: ABCC4

1376. HMR_8076
   2 HCO3- [cytosol] + Na+ [cytosol] => 2 HCO3- [extracellular] + Na+ [extracellular]
   Genes: SLC4A7 or SLC4A4 or SLC4A9 or SLC4A5

1377. HMR_8077
   3 HCO3- [cytosol] + Na+ [cytosol] => 3 HCO3- [extracellular] + Na+ [extracellular]
   Genes: SLC4A7 or SLC4A4 or SLC4A9 or SLC4A5

Subsystem: Transport, extracellular